MetaCyc:tetrapyrrole biosynthesis I (from glutamate) in an organism or community that the file does not name
Subsystem of Model Exported from COBRA Toolbox (emilpaulitz/PCM), a genome-scale metabolic model of an organism or community that the file does not name. It holds 6 reactions and 5 genes.

reaction | equation | compartment | EC | gene rule | PMID
R02272_EXP_1: (S)-4-Amino-5-oxopentanoate 4,5-aminomutase | S-4-Amino-5-oxopentanoate + 12.1737 prot_G00882 => 5-Aminolevulinate | chloroplast | 5.4.3.8 | ATAre_6_3G44050 | -
PPBS_h: porphobilinogen synthase | 2 5-Aminolevulinate + 0.671394 prot_G00346 => 2 H2O, water + H+, proton + Porphobilinogen | chloroplast | 4.2.1.24 | ATAre_6_1G61710 | -
UBIS_h: uroporphyrinogen I synthetase d0 | H2O, water + 4 Porphobilinogen + 37.9767 prot_G01481 => Hydroxymethylbilane + 4 Ammonia | chloroplast | 2.5.1.61 | ATAre_6_5G17000 | -
UROS_h: URO-synthase_d0 | Hydroxymethylbilane + 0.00887047 prot_G00525 => H2O, water + Uroporphyrinogen_III | chloroplast | 4.2.1.75 | ATAre_6_2G25680 | -
UROS_h_REV: URO-synthase_d0 (reversible) | H2O, water + Uroporphyrinogen_III + 0.00887047 prot_G00525 => Hydroxymethylbilane | chloroplast | 4.2.1.75 | ATAre_6_2G25680 | -
R02272_EXP_2: (S)-4-Amino-5-oxopentanoate 4,5-aminomutase | S-4-Amino-5-oxopentanoate + 12.2257 prot_G01454 => 5-Aminolevulinate | chloroplast | 5.4.3.8 | ATAre_6_5G61520 | -